Path2Models BMID000000142093: Lipopolysaccharide biosynthesis
Organism: Escherichia coli O104:H4 (strain 2011C-3493)
21 reactions and 17 genes.
The model assigns no subsystems; reactions are grouped by the KEGG pathway of their KEGG reaction, so a group may be only a fragment of its pathway. Arrows are two-way because the pipeline did not curate directions.

1. UDPglucose:lipopolysaccharide glucosyltransferase, EC 2.4.1.-, 2.4.1.58
   UDP + D-glucosyllipopolysaccharide <-> 1-acyl-sn-glycero-3-phosphoserine + UDP-D-glucose(2-)  (intracellular)
   Genes: O3K_00705

2. D-glycero-beta-D-manno-heptose-7-phosphate aldose-ketose-isomerase, EC 5.3.1.28
   sedoheptulose 7-phosphate(2-) <-> D-glycero-beta-D-manno-heptose 7-phosphate  (intracellular)
   Genes: O3K_20350

3. ATP:D-glycero-beta-D-manno-heptose 7-phosphate 1-phosphotransferase, EC 2.7.1.167
   H(+) + D-glycero-beta-D-manno-heptose 1,7-bisphosphate + ADP <-> D-glycero-beta-D-manno-heptose 7-phosphate + ATP  (intracellular)
   Genes: O3K_03690

4. D-glycero-beta-D-manno-heptose 1,7-bisphosphate 7-phosphohydrolase, EC 3.1.3.82
   D-glycero-beta-D-manno-heptose 1,7-bisphosphate + H2O <-> D-glycero-beta-D-manno-heptose 1-phosphate + phosphate  (intracellular)
   Genes: O3K_20555

5. ATP:D-glycero-beta-D-manno-heptose 1-phosphate adenylyltransferase, EC 2.7.7.70
   H(+) + D-glycero-beta-D-manno-heptose 1-phosphate + ATP <-> diphosphate(3-) + ADP-D-glycero-D-manno-heptose(2-)  (intracellular)
   Genes: O3K_03690

6. ADP-D-glycero-D-manno-heptose 6-epimerase, EC 5.1.3.20
   ADP-D-glycero-D-manno-heptose(2-) <-> ADP-L-glycero-beta-D-manno-heptose  (intracellular)
   Genes: O3K_00730

7. CTP:3-deoxy-D-manno-octulosonate cytidylyltransferase, EC 2.7.7.38
   H(+) + diphosphate(3-) + CMP-3-deoxy-D-manno-octulosonate <-> CTP(3-) + 3-deoxy-D-manno-octulosonate  (intracellular)
   Genes: O3K_16760

8. 3-Deoxy-D-manno-octulosonate-8-phosphate 8-phosphohydrolase, EC 3.1.3.45
   phosphate + 3-deoxy-D-manno-octulosonate <-> 8-phosphonato-3-deoxy-D-manno-oct-2-ulosonate(3-) + H2O  (intracellular)
   Genes: O3K_02950

9. phosphoenolpyruvate:D-arabinose-5-phosphate C-(1-carboxyvinyl)transferase (phosphate-hydrolysing, 2-carboxy-2-oxoethyl-forming), EC 2.5.1.55, 4.1.2.16
   D-arabinose 5-phosphate + H2O + phosphoenolpyruvate <-> 8-phosphonato-3-deoxy-D-manno-oct-2-ulosonate(3-) + phosphate  (intracellular)
   Genes: O3K_14580

10. R05075, EC 2.3.1.-
   holo-[acyl-carrier protein] + Kdo2-lipid A(6-) <-> (KDO)2-(lauroyl)-lipid IVA + myristoyl-[acyl-carrier protein]  (intracellular)
   Genes: O3K_10655

11. R05146, EC 2.3.1.-
   (KDO)2-(lauroyl)-lipid IVA + holo-[acyl-carrier protein] <-> a dodecanoyl-[acp] + (KDO)2-lipid IVA  (intracellular)
   Genes: O3K_15290

12. CMP-3-deoxy-D-manno-oct-2-ulosonate:(KDO)-lipid IVA 3-deoxy-D-manno-oct-2-ulosonate transferase, EC 2.4.99.13
   H(+) + CMP + (KDO)2-lipid IVA <-> (KDO)-lipid IVA + CMP-3-deoxy-D-manno-octulosonate  (intracellular)
   Genes: O3K_00675

13. CMP-3-deoxy-D-manno-oct-2-ulosonate:lipid IVA 3-deoxy-D-manno-oct-2-ulosonate transferase, EC 2.4.99.12
   H(+) + (KDO)-lipid IVA + CMP <-> lipid IVA(4-) + CMP-3-deoxy-D-manno-octulosonate  (intracellular)
   Genes: O3K_00675

14. ATP:2,3,2',3'-tetrakis(3-hydroxytetradecanoyl)-D-glucosaminyl-beta-D-1,6-glucosaminyl-alpha-phosphate 4-O'-phosphotransferase, EC 2.7.1.130
   H(+) + lipid IVA(4-) + ADP <-> lipid A disaccharide + ATP  (intracellular)
   Genes: O3K_16775

15. UDP-2,3-bis(3-hydroxytetradecanoyl)glucosamine:2,3-bis-(3-hydroxytetradecanoyl)-alpha-D-glucosaminyl-1-phosphate 2,3-bis(3-hydroxytetradecanoyl)-glucosaminyltransferase, EC 2.4.1.182
   H(+) + lipid A disaccharide + UDP <-> UDP-2,3-bis(3-hydroxytetradecanoyl)-D-glucosamine(2-) + lipid X(2-)  (intracellular)
   Genes: O3K_20660

16. UDP-2,3-bis[(3R)-3-hydroxymyristoyl]-alpha-D-glucosamine 2,3-bis[(3R)-3-hydroxymyristoyl]-beta-D-glucosaminyl 1-phosphate phosphohydrolase, EC 3.6.1.54
   2 H(+) + lipid X(2-) + UMP(2-) <-> UDP-2,3-bis(3-hydroxytetradecanoyl)-D-glucosamine(2-) + H2O  (intracellular)
   Genes: O3K_18880

17. (3R)-3-hydroxymyristoyl-[acyl-carrier protein]:UDP-3-O-[(3R)-3-hydroxymyristoyl]-alpha-D-glucosamine N-acetyltransferase, EC 2.3.1.191
   UDP-2,3-bis(3-hydroxytetradecanoyl)-D-glucosamine(2-) + holo-[acyl-carrier protein] <-> (3R)-3-Hydroxytetradecanoyl-[acyl-carrier protein] + UDP-3-O-[(3R)-3-hydroxytetradecanoyl]-D-glucosamine(1-)  (intracellular)
   Genes: O3K_20675

18. (R)-3-Hydroxytetradecanoly-[acyl-carrier-protein]:UDP-N-acetyl-glucosamine 3-O-(3-hydroxytetradecanoyl)transferase, EC 2.3.1.129
   UDP-3-O-[(3R)-3-hydroxytetradecanoyl]-N-acetyl-alpha-D-glucosamine + holo-[acyl-carrier protein] <-> (3R)-3-Hydroxytetradecanoyl-[acyl-carrier protein] + UDP-N-acetyl-alpha-D-glucosamine(2-)  (intracellular)
   Genes: O3K_20665

19. UDP-3-O-[(3R)-3-hydroxymyristoyl]-N-acetylglucosamine amidohydrolase, EC 3.5.1.108
   H2O + UDP-3-O-[(3R)-3-hydroxytetradecanoyl]-N-acetyl-alpha-D-glucosamine <-> UDP-3-O-[(3R)-3-hydroxytetradecanoyl]-D-glucosamine(1-) + acetate  (intracellular)
   Genes: O3K_21075

20. D-glycero-alpha-D-manno-heptose 1,7-bisphosphate 7-phosphohydrolase, EC 3.1.3.83
   H2O + D-glycero-alpha-D-manno-heptose 1,7-bisphosphate <-> D-glycero-alpha-D-manno-heptose 1-phosphate + phosphate  (intracellular)
   Genes: O3K_20555

21. D-glycero-alpha-D-manno-heptose 7-phosphate aldose-ketose-isomerase, EC 5.3.1.28
   sedoheptulose 7-phosphate(2-) <-> D-glycero-alpha-D-manno-heptose 7-phosphate  (intracellular)
   Genes: O3K_20350

Genes: O3K_16760, O3K_02950, O3K_16775, O3K_20660, O3K_00705, O3K_20350, O3K_20555, O3K_03690, O3K_15290, O3K_10655, O3K_00675, O3K_00730, O3K_18880, O3K_14580, O3K_20675, O3K_21075, O3K_20665